PlantCoreMetabolism v1.3.0 (cropsinsilico/ODE_FBA_Photosynthesis2021): pentosephosphatepathway(oxidativebranch)
Organism: an organism or community that the file does not name
6 reactions and 10 genes.

1. GLU6PDEHYDROG-RXN:Glucose-6-phosphate 1-dehydrogenase (GLU6PDEHYDROG_RXN_p), EC 1.1.1.49
   GLC-6-P + NADP => D-6-P-GLUCONO-DELTA-LACTONE + H+ + NADPH  (plastid)
   Genes: Glyma.19G226700 or Glyma.07G013800 or Glyma.08G199000 or Glyma.03G229400 or Glyma.08G198300

2. 6PGLUCONOLACT-RXN:NIL (6PGLUCONOLACT_RXN_p), EC 3.1.1.31
   D-6-P-GLUCONO-DELTA-LACTONE + H2O => H+ + CPD-2961  (plastid)
   Genes: Glyma.14G161800 or Glyma.14G162000

3. 6PGLUCONDEHYDROG-RXN:Phosphogluconate dehydrogenase (decarboxylating) (6PGLUCONDEHYDROG_RXN_p), EC 1.1.1.44
   CPD-2961 + NADP => NADPH + CARBON-DIOXIDE + RIBULOSE-5P  (plastid)

4. GLU6PDEHYDROG-RXN:Glucose-6-phosphate 1-dehydrogenase (GLU6PDEHYDROG_RXN_c), EC 1.1.1.49
   GLC-6-P + NADP => D-6-P-GLUCONO-DELTA-LACTONE + NADPH + H+  (cytoplasm)

5. 6PGLUCONOLACT-RXN:NIL (6PGLUCONOLACT_RXN_c), EC 3.1.1.31
   H2O + D-6-P-GLUCONO-DELTA-LACTONE => CPD-2961 + H+  (cytoplasm)
   Genes: Glyma.02G120200 or Glyma.01G062000 or Glyma.06G133500

6. 6PGLUCONDEHYDROG-RXN:Phosphogluconate dehydrogenase (decarboxylating) (6PGLUCONDEHYDROG_RXN_c), EC 1.1.1.44
   CPD-2961 + NADP => CARBON-DIOXIDE + RIBULOSE-5P + NADPH  (cytoplasm)

Genes: Glyma.14G161800, Glyma.14G162000, Glyma.02G120200, Glyma.01G062000, Glyma.06G133500, Glyma.19G226700, Glyma.07G013800, Glyma.08G199000, Glyma.03G229400, Glyma.08G198300